Bacterial invasion of epithelial cells - Salmonella enterica subsp. enterica serovar Gallinarum/pullorum CDC1983-67
KEGG pathway sega05100
Organism: Salmonella enterica subsp. enterica serovar Gallinarum/pullorum CDC1983-67 (Prokaryotes > Bacteria > Enterobacteria > Salmonella)
Projected from a reference pathway through KEGG orthologs, so not all of it need apply to this organism.
Class: Human Diseases > Infectious disease: bacterial

Genes
- sinH (SPUCDC_0362): putative invasin [K13735]
- sipD (SPUCDC_2866): pathogenicity island 1 effector protein [K13287]
- sipC (SPUCDC_2867): pathogenicity island 1 effector protein [K13286]
- sipB (SPUCDC_2868): pathogenicity island 1 effector protein [K13285]
- sopD (SPUCDC_2930): putative secreted protein [K13739]
- sipA (SPUCDC_2865): pathogenicity island 1 effector protein [K13284]
- sptP (SPUCDC_2861): tyrosine phosphatase [K13740]
- sopE2 (SPUCDC_1675): invasion-associated secreted effector protein [K13741]
- sopB (SPUCDC_1952): cell invasion protein [K13085; EC 3.1.3.78]
